Cardiolipin Biosynthesis CL(i-12:0/i-22:0/i-15:0/i-24:0) (SMP0054472, PW055380)

Organism: Homo sapiens
Category: Disease

Description
Cardiolipin (CL) is an important component of the inner mitochondrial membrane where it constitutes about 20% of the total lipid composition. It is essential for the optimal function of numerous enzymes that are involved in mitochondrial energy metabolism. (Wikipedia) Cardiolipin biosynthesis occurs mainly in the mitochondria, but there also exists an alternative synthesis route for CDP-diacylglycerol that takes place in the endoplasmic reticulum. This second route may supplement this pathway. All membrane-localized enzymes are coloured dark green in the image. First, dihydroxyacetone phosphate (or glycerone phosphate) from glycolysis is used by the cytosolic enzyme glycerol-3-phosphate dehydrogenase [NAD(+)] to synthesize sn-glycerol 3-phosphate. Second, the mitochondrial outer membrane enzyme glycerol-3-phosphate acyltransferase esterifies an acyl-group to the sn-1 position of sn-glycerol 3-phosphate to form 1-acyl-sn-glycerol 3-phosphate (lysophosphatidic acid or LPA). Third, the enzyme 1-acyl-sn-glycerol-3-phosphate acyltransferase converts LPA into phosphatidic acid (PA or 1,2-diacyl-sn-glycerol 3-phosphate) by esterifying an acyl-group to the sn-2 position of the glycerol backbone. PA is then transferred to the inner mitochondrial membrane to continue cardiolipin synthesis. Fourth, magnesium-dependent phosphatidate cytidylyltransferase catalyzes the conversion of PA into CDP-diacylglycerol. Fifth, CDP-diacylglycerol--glycerol-3-phosphate 3-phosphatidyltransferase synthesizes phosphatidylglycerophosphate (PGP). Sixth, phosphatidylglycerophosphatase and protein-tyrosine phosphatase dephosphorylates PGP to form phosphatidylglycerol (PG). Last, cardiolipin synthase catalyzes the synthesis of cardiolipin by transferring a phosphatidyl group from a second CDP-diacylglycerol to PG. It requires a divalent metal cation cofactor. Newly synthesized cardiolipins undergo remodeling, a process carried out by the enzyme tafazzin. A mutated tafazzin gene disrupts this post-synthetic remodeling and causes Barth syndrome (BTHS), an X-linked human disease (PMID: 16973164). BTHS patients seem to lack acyl specificity and consequently, many potential cardiolipin species can exist (PMID: 16226238).

Proteins
Phosphatidate cytidylyltransferase 2 (CDS2, O95674); Cardiolipin synthase (CRLS1, Q9UJA2); CDP-diacylglycerol--glycerol-3-phosphate 3-phosphatidyltransferase, mitochondrial (PGS1, Q32NB8); Glycerol-3-phosphate acyltransferase 1, mitochondrial (GPAM, Q9HCL2); Glycerol-3-phosphate dehydrogenase [NAD(+)], cytoplasmic (GPD1, P21695); Phosphatidylglycerophosphatase and protein-tyrosine phosphatase 1 (PTPMT1, Q8WUK0); 1-acyl-sn-glycerol-3-phosphate acyltransferase epsilon (AGPAT5, Q9NUQ2)

Metabolites
CDP-DG(i-12:0/i-22:0); CDP-DG(i-15:0/i-24:0); CL(i-12:0/i-22:0/i-15:0/i-24:0); Coenzyme A; Cytidine monophosphate; Cytidine triphosphate; Dihydroxyacetone phosphate; Glycerol 3-phosphate; Hydrogen Ion; Isodocosanoyl-CoA; Isododecanoyl-CoA; LPA(i-12:0/0:0); NAD; NADH; PA(i-12:0/i-22:0); PG(i-12:0/i-22:0); PGP(i-12:0/i-22:0); Phosphate; Pyrophosphate; Water

Reactions
1. NADH + Dihydroxyacetone phosphate + Hydrogen Ion => NAD + Glycerol 3-phosphate; enzyme: Glycerol-3-phosphate dehydrogenase [NAD(+)], cytoplasmic (GPD1)
2. Isododecanoyl-CoA + Glycerol 3-phosphate => Coenzyme A + LPA(i-12:0/0:0); enzyme: Glycerol-3-phosphate acyltransferase 1, mitochondrial (GPAM)
3. LPA(i-12:0/0:0) + Isodocosanoyl-CoA => Coenzyme A + PA(i-12:0/i-22:0); enzyme: 1-acyl-sn-glycerol-3-phosphate acyltransferase epsilon (AGPAT5)
4. PA(i-12:0/i-22:0) + Cytidine triphosphate => CDP-DG(i-12:0/i-22:0) + Pyrophosphate; enzyme: Phosphatidate cytidylyltransferase 2 (CDS2); EC 2.7.7.41
5. CDP-DG(i-12:0/i-22:0) + Glycerol 3-phosphate => Cytidine monophosphate + PGP(i-12:0/i-22:0); enzyme: CDP-diacylglycerol--glycerol-3-phosphate 3-phosphatidyltransferase, mitochondrial (PGS1); EC 2.7.8.5
6. Water + PGP(i-12:0/i-22:0) => PG(i-12:0/i-22:0) + Phosphate; enzyme: Phosphatidylglycerophosphatase and protein-tyrosine phosphatase 1 (PTPMT1)
7. PG(i-12:0/i-22:0) + CDP-DG(i-15:0/i-24:0) => Cytidine monophosphate + CL(i-12:0/i-22:0/i-15:0/i-24:0); enzyme: Cardiolipin synthase (CRLS1)

Linked pathways
Glycolysis via Dihydroxyacetone phosphate

References
PMID 16678169, PMID 21173190, PMID 22409430, PMID 18238778, PMID 16460752, PMID 24549054, PMID 7772607, PMID 14702039, PMID 17974005